Vitamin B12 metabolism in Campylobacter jejuni subsp jejuni 2008 1025
Subsystem of AGORA2 Campylobacter jejuni subsp jejuni 2008 1025, a genome-scale metabolic model of Campylobacter jejuni subsp jejuni 2008 1025, version 2.01. It holds 11 reactions and 2 genes.

1. adenosylcobinamide amidohydrolase (ADCOBASr), EC 3.5.1.90
   adenosyl-cobyric acid + 1-Aminopropan-2-ol <=> Adenosyl cobinamide + H2O  (cytosol)
   Genes: WP_002885258.1
   MetaNetX MNXR81558

2. Adenosyl cobinamide kinase (ADOCBIK), EC 2.7.1.156
   Adenosyl cobinamide + ATP => Adenosyl cobinamide phosphate + ADP + H+  (cytosol)
   MetaNetX MNXR81559

3. Adenosyl cobinamide phosphate guanyltransferase (ACBIPGT), EC 2.7.1.156
   Adenosyl cobinamide phosphate + GTP + H+ => Adenosine-GDP-cobinamide + Diphosphate  (cytosol)
   MetaNetX MNXR356

4. Adenosylcobalamin 5-phosphate synthase (ADOCBLS), EC 3.1.3.73
   Adenosine-GDP-cobinamide + N1-(alpha-D-ribosyl)-5,6-dimethylbenzimidazole => Adenosylcobalamin + GMP + H+  (cytosol)
   MetaNetX MNXR81563

5. Cobinamide adenyltransferase (CBIAT), EC 2.5.1.17
   ATP + Cobinamide + H+ <=> Adenosyl cobinamide + triphosphate(5-)  (cytosol)
   MetaNetX MNXR81868

6. Oxygen Independent coproporphyrinogen-III oxidase (CPPPGO2), EC 1.3.99.22
   2 S-Adenosyl-L-methionine + Coproporphyrinogen III => 2 CO2 + 2 5-Deoxyadenosine + 2 L-methionine + Protoporphyrinogen IX  (cytosol)
   Genes: CJE145_RS06140
   MetaNetX MNXR1273

7. protoporphyrinogen oxidase (anaerobic) (PPPGO3), EC 1.3.3.4
   3 Fumarate + Protoporphyrinogen IX => Protoporphyrin + 3 Succinate  (cytosol)
   MetaNetX MNXR69778

8. alpha-ribazole 5-phosphate phosphatase (RZ5PP), EC 3.1.3.-
   N1-(5-Phospho-alpha-D-ribosyl)-5,6-dimethylbenzimidazole + H2O => phosphate + N1-(alpha-D-ribosyl)-5,6-dimethylbenzimidazole  (cytosol)
   MetaNetX MNXR4671

9. uroporphyrinogen methyltransferase (UPP3MT), EC 2.1.1.107
   2 S-Adenosyl-L-methionine + Uroporphyrinogen III => 2 S-Adenosyl-L-homocysteine + dihydrosirohydrochlorin + H+  (cytosol)
   MetaNetX MNXR5286

10. sirohydrochlorin dehydrogenase (NAD) (SHCHD2), EC 1.3.1.76, 2.1.1.107
   dihydrosirohydrochlorin + NAD+ => H+ + NADH + sirohydrochlorin  (cytosol)
   MetaNetX MNXR69898

11. sirohydrochlorin ferrochelatase (SHCHF), EC 2.1.1.107, 1.3.1.76, 4.99.1.4
   Fe2+ + sirohydrochlorin => 3 H+ + Siroheme  (cytosol)
   MetaNetX MNXR69900

Genes: WP_002885258.1, CJE145_RS06140